One subsystem of AGORA2 Klebsiella sp M5al, a genome-scale metabolic model of Klebsiella sp M5al, version 2.01: 4 reactions and 4 genes.
Reactions are grouped by the subsystem they have in other AGORA2 strains.

reaction | equation | compartment | EC | gene rule | PMID
Adenine Phosphoribosyltransferase | Adenine + 5-Phospho-alpha-D-ribose 1-diphosphate -> AMP + Diphosphate | cytoplasm | 2.4.2.7, 2.4.2.8 | Klebsiella_sp_M5al__.RAST.CDS.1331 | -
Guanine Phosphoribosyltransferase | Guanine + 5-Phospho-alpha-D-ribose 1-diphosphate -> GMP + Diphosphate | cytoplasm | 2.4.2.22, 2.4.2.7, 2.4.2.8 | Klebsiella_sp_M5al__.RAST.CDS.963 or Klebsiella_sp_M5al__.RAST.CDS.1074 | -
Hypoxanthine Phosphoribosyltransferase (Hypoxanthine) | Hypoxanthine + 5-Phospho-alpha-D-ribose 1-diphosphate -> IMP + Diphosphate | cytoplasm | 2.4.2.8 | Klebsiella_sp_M5al__.RAST.CDS.963 | -
uracil phosphoribosyltransferase | 5-Phospho-alpha-D-ribose 1-diphosphate + uracil -> Diphosphate + UMP | cytoplasm | 2.4.2.9 | Klebsiella_sp_M5al__.RAST.CDS.4199 and unknown gene | -

Subsystem: Nucleotide salvage pathway